glutaryl-CoA degradation in an organism or community that the file does not name
Subsystem of L_lactis_3A (DriesClose/Validation-PaRMMoSaHN), a genome-scale metabolic model of an organism or community that the file does not name. It holds 3 reactions and 3 genes.

1. Acetyl-CoA:acetyl-CoA C-acetyltransferase, EC 2.3.1.16, 2.3.1.9
   2 Acetyl-CoA <=> CoA + Acetoacetyl-CoA  (cytosol)
   Genes: EABAIN_08110 or EABAIN_09725
   KEGG R00238; MetaNetX MNXR95194

2. butanoyl-CoA:acetyl-CoA C-butanoyltransferase, EC 2.3.1.9, 2.3.1.16
   Acetyl-CoA + Butyryl-CoA <=> CoA + 3-Oxohexanoyl-CoA  (cytosol)
   Genes: EABAIN_08110 or EABAIN_09725
   KEGG R01177; MetaNetX MNXR95196

3. 3-Hydroxy-2-methylpropanoate:NAD+ oxidoreductase, EC 1.1.1.31
   NAD + (2R)-3-hydroxy-2-methylpropanoate <=> H+ + NADH + (2S)-2-methyl-3-oxopropanoate  (cytosol)
   Genes: EABAIN_12165